Transport reactions in Homo sapiens (part 6 of 21)
Subsystem of blankName (saracardoso/Metabolic_Models), a genome-scale metabolic model of Homo sapiens. It holds 4034 reactions and 586 genes.

801. MAR05754
   asparagine [extracellular] + glutamine [cytosol] + Na+ [extracellular] => asparagine [cytosol] + glutamine [extracellular] + Na+ [cytosol]
   Genes: SLC7A6 or SLC1A5
   Evidence: PMID 14770309, 14770310

802. MAR05537
   asparagine [cytosol] + phenylalanine [extracellular] => asparagine [extracellular] + phenylalanine [cytosol]
   Genes: SLC7A5 or ABCA1
   Evidence: PMID 14770309, 14770310 Closed in the default model.

803. MAR05755
   asparagine [extracellular] + Na+ [extracellular] + serine [cytosol] => asparagine [cytosol] + Na+ [cytosol] + serine [extracellular]
   Genes: SLC7A6 or SLC1A5
   Evidence: PMID 14770309, 14770310

804. MAR05597
   asparagine [cytosol] + glycine [extracellular] + Na+ [extracellular] => asparagine [extracellular] + glycine [cytosol] + Na+ [cytosol]
   Genes: SLC7A6 or SLC7A5
   Evidence: PMID 14770309, 14770310

805. MAR05756
   asparagine [extracellular] + methionine [cytosol] + Na+ [extracellular] => asparagine [cytosol] + methionine [extracellular] + Na+ [cytosol]
   Genes: SLC7A6
   Evidence: PMID 14770309, 14770310

806. MAR05627
   asparagine [cytosol] + glutamine [extracellular] + Na+ [extracellular] => asparagine [extracellular] + glutamine [cytosol] + Na+ [cytosol]
   Genes: SLC7A6 or SLC1A5
   Evidence: PMID 14770309, 14770310

807. MAR05757
   asparagine [extracellular] + Na+ [extracellular] + tryptophan [cytosol] => asparagine [cytosol] + Na+ [cytosol] + tryptophan [extracellular]
   Genes: SLC7A6
   Evidence: PMID 14770309, 14770310

808. MAR05642
   asparagine [cytosol] + Na+ [extracellular] + serine [extracellular] => asparagine [extracellular] + Na+ [cytosol] + serine [cytosol]
   Genes: SLC7A6 or SLC1A5
   Evidence: PMID 14770309, 14770310

809. MAR05758
   asparagine [extracellular] + Na+ [extracellular] + phenylalanine [cytosol] => asparagine [cytosol] + Na+ [cytosol] + phenylalanine [extracellular]
   Genes: SLC7A6
   Evidence: PMID 14770309, 14770310

810. MAR05657
   asparagine [cytosol] + methionine [extracellular] + Na+ [extracellular] => asparagine [extracellular] + methionine [cytosol] + Na+ [cytosol]
   Genes: SLC7A6 or SLC7A5
   Evidence: PMID 14770309, 14770310

811. MAR05759
   asparagine [extracellular] + Na+ [extracellular] + tyrosine [cytosol] => asparagine [cytosol] + Na+ [cytosol] + tyrosine [extracellular]
   Genes: SLC7A6
   Evidence: PMID 14770309, 14770310

812. MAR05672
   asparagine [cytosol] + Na+ [extracellular] + tryptophan [extracellular] => asparagine [extracellular] + Na+ [cytosol] + tryptophan [cytosol]
   Genes: SLC7A6 or SLC7A5
   Evidence: PMID 14770309, 14770310

813. MAR05760
   asparagine [extracellular] + cysteine [cytosol] + Na+ [extracellular] => asparagine [cytosol] + cysteine [extracellular] + Na+ [cytosol]
   Genes: SLC7A6 or SLC1A5
   Evidence: PMID 14770309, 14770310

814. MAR05687
   asparagine [cytosol] + Na+ [extracellular] + phenylalanine [extracellular] => asparagine [extracellular] + Na+ [cytosol] + phenylalanine [cytosol]
   Genes: SLC7A6
   Evidence: PMID 14770309, 14770310

815. MAR05761
   asparagine [extracellular] + leucine [cytosol] + Na+ [extracellular] => asparagine [cytosol] + leucine [extracellular] + Na+ [cytosol]
   Genes: SLC7A6
   Evidence: PMID 14770309, 14770310

816. MAR05702
   asparagine [cytosol] + Na+ [extracellular] + tyrosine [extracellular] => asparagine [extracellular] + Na+ [cytosol] + tyrosine [cytosol]
   Genes: SLC7A6
   Evidence: PMID 14770309, 14770310

817. MAR05762
   asparagine [extracellular] + Na+ [extracellular] + proline [cytosol] => asparagine [cytosol] + Na+ [cytosol] + proline [extracellular]
   Genes: SLC7A6
   Evidence: PMID 14770309, 14770310

818. MAR05717
   asparagine [cytosol] + cysteine [extracellular] + Na+ [extracellular] => asparagine [extracellular] + cysteine [cytosol] + Na+ [cytosol]
   Genes: SLC7A6 or SLC1A5 or SLC1A4
   Evidence: PMID 14770309, 14770310

819. MAR05763
   asparagine [extracellular] + Na+ [extracellular] + valine [cytosol] => asparagine [cytosol] + Na+ [cytosol] + valine [extracellular]
   Genes: SLC7A6
   Evidence: PMID 14770309, 14770310

820. MAR05732
   asparagine [cytosol] + leucine [extracellular] + Na+ [extracellular] => asparagine [extracellular] + leucine [cytosol] + Na+ [cytosol]
   Genes: SLC7A6
   Evidence: PMID 14770309, 14770310

821. MAR05764
   asparagine [extracellular] + Na+ [extracellular] + threonine [cytosol] => asparagine [cytosol] + Na+ [cytosol] + threonine [extracellular]
   Genes: SLC7A6 or SLC1A5
   Evidence: PMID 14770309, 14770310

822. MAR05747
   asparagine [cytosol] + Na+ [extracellular] + proline [extracellular] => asparagine [extracellular] + Na+ [cytosol] + proline [cytosol]
   Genes: SLC7A6
   Evidence: PMID 14770309, 14770310

823. MAR05765
   asparagine [extracellular] + homoserine [cytosol] + Na+ [extracellular] => asparagine [cytosol] + homoserine [extracellular] + Na+ [cytosol]
   Genes: SLC7A6
   Evidence: PMID 14770309, 14770310

824. MAR05778
   asparagine [cytosol] + Na+ [extracellular] + valine [extracellular] => asparagine [extracellular] + Na+ [cytosol] + valine [cytosol]
   Genes: SLC7A6
   Evidence: PMID 14770309, 14770310

825. MAR05766
   asparagine [extracellular] + isoleucine [cytosol] + Na+ [extracellular] => asparagine [cytosol] + isoleucine [extracellular] + Na+ [cytosol]
   Genes: SLC7A6
   Evidence: PMID 14770309, 14770310

826. MAR05793
   asparagine [cytosol] + Na+ [extracellular] + threonine [extracellular] => asparagine [extracellular] + Na+ [cytosol] + threonine [cytosol]
   Genes: SLC7A6 or SLC1A5
   Evidence: PMID 14770309, 14770310

827. MAR05882
   asparagine [extracellular] + lysine [cytosol] + Na+ [extracellular] => asparagine [cytosol] + lysine [extracellular] + Na+ [cytosol]
   Genes: SLC7A6
   Evidence: PMID 14770309, 14770310

828. MAR05808
   asparagine [cytosol] + homoserine [extracellular] + Na+ [extracellular] => asparagine [extracellular] + homoserine [cytosol] + Na+ [cytosol]
   Genes: SLC7A6
   Evidence: PMID 14770309, 14770310

829. MAR05884
   asparagine [extracellular] + Na+ [extracellular] + ornithine [cytosol] => asparagine [cytosol] + Na+ [cytosol] + ornithine [extracellular]
   Genes: SLC7A6
   Evidence: PMID 14770309, 14770310

830. MAR05823
   asparagine [cytosol] + isoleucine [extracellular] + Na+ [extracellular] => asparagine [extracellular] + isoleucine [cytosol] + Na+ [cytosol]
   Genes: SLC7A6
   Evidence: PMID 14770309, 14770310

831. MAR05885
   asparagine [extracellular] + histidine [cytosol] + Na+ [extracellular] => asparagine [cytosol] + histidine [extracellular] + Na+ [cytosol]
   Genes: SLC7A6
   Evidence: PMID 14770309, 14770310

832. MAR05918
   asparagine [cytosol] + lysine [extracellular] => asparagine [extracellular] + lysine [cytosol]
   Genes: SLC7A9 and SLC7A6 and SLC3A1
   Evidence: PMID 14770309, 14770310

833. MAR05886
   asparagine [extracellular] + citrulline [cytosol] + Na+ [extracellular] => asparagine [cytosol] + citrulline [extracellular] + Na+ [cytosol]
   Genes: SLC7A6
   Evidence: PMID 14770309, 14770310

834. MAR05950
   asparagine [cytosol] + ornithine [extracellular] => asparagine [extracellular] + ornithine [cytosol]
   Genes: SLC7A9 and SLC7A6 and SLC3A1
   Evidence: PMID 14770309, 14770310

835. MAR06382
   asparagine [extracellular] + H+ [cytosol] + Na+ [extracellular] => asparagine [cytosol] + H+ [extracellular] + Na+ [cytosol]
   Genes: SLC38A5 or SLC38A1 or SLC38A2 or SLC38A4 or SLC6A14
   Evidence: PMID 12845534 Closed in the default model.

836. MAR05966
   asparagine [cytosol] + histidine [extracellular] => asparagine [extracellular] + histidine [cytosol]
   Genes: SLC7A9 and SLC7A6 and SLC3A1
   Evidence: PMID 14770309, 14770310

837. Transport of L-Asparagine by Atb0 Transporter (MAR06865)
   asparagine [extracellular] + chloride [extracellular] + 2 Na+ [extracellular] => asparagine [cytosol] + chloride [cytosol] + 2 Na+ [cytosol]
   Genes: SLC6A14
   Evidence: PMID 18195088 Closed in the default model.

838. MAR05982
   asparagine [cytosol] + citrulline [extracellular] => asparagine [extracellular] + citrulline [cytosol]
   Genes: SLC7A9 and SLC7A6 and SLC3A1
   Evidence: PMID 14770309, 14770310

839. Asparagine Transport by B0At3 (MAR09872)
   asparagine [extracellular] + chloride [extracellular] + Na+ [extracellular] => asparagine [cytosol] + chloride [cytosol] + Na+ [cytosol]
   Genes: CLTRN and SLC6A18 Closed in the default model.

840. MAR05096
   asparagine [cytosol] => asparagine [mitochondria]
   Evidence: PMID 11452978 Closed in the default model.

841. MAR04849
   citrulline [cytosol] => citrulline [extracellular]
   Genes: SLC7A2
   Evidence: PMID 14770310, 11004451, 15465786, 16082501, 17466261, 7718542, 10049700, 10072483, 10391915, 10574970, 11311135, 11389679, 11557028, 11564694, 11742812, 11827462, 12117417, 12824232, 14574404, 7690540, 9751058, 9759917, 12883891, 16288981, 1904693, 4424190, 6432599, 9868191 Closed in the default model.

842. MAR04995
   citrulline [extracellular] + H+ [extracellular] + ornithine [cytosol] => citrulline [cytosol] + H+ [cytosol] + ornithine [extracellular]
   Evidence: PMID 14770309, 14770310 Closed in the default model.

843. MAR05581
   citrulline [cytosol] + lysine [extracellular] <=> citrulline [extracellular] + lysine [cytosol]
   Genes: SLC7A6 or SLC7A5
   Evidence: PMID 14770309, 14770310

844. MAR05586
   citrulline [cytosol] + histidine [extracellular] <=> citrulline [extracellular] + histidine [cytosol]
   Genes: SLC7A6 or SLC7A5
   Evidence: PMID 14770309, 14770310

845. MAR05971
   citrulline [extracellular] + glycine [cytosol] => citrulline [cytosol] + glycine [extracellular]
   Genes: SLC7A9 and SLC7A6 and SLC3A1
   Evidence: PMID 14770309, 14770310

846. MAR05831
   citrulline [cytosol] + glycine [extracellular] + Na+ [extracellular] => citrulline [extracellular] + glycine [cytosol] + Na+ [cytosol]
   Genes: SLC7A6
   Evidence: PMID 14770309, 14770310

847. MAR05973
   citrulline [extracellular] + glutamine [cytosol] => citrulline [cytosol] + glutamine [extracellular]
   Genes: SLC7A9 and SLC7A6 and SLC3A1
   Evidence: PMID 14770309, 14770310

848. MAR05841
   citrulline [cytosol] + glutamine [extracellular] + Na+ [extracellular] => citrulline [extracellular] + glutamine [cytosol] + Na+ [cytosol]
   Genes: SLC7A6
   Evidence: PMID 14770309, 14770310

849. MAR05974
   citrulline [extracellular] + serine [cytosol] => citrulline [cytosol] + serine [extracellular]
   Genes: SLC7A9 and SLC7A6 and SLC3A1
   Evidence: PMID 14770309, 14770310

850. MAR05846
   citrulline [cytosol] + Na+ [extracellular] + serine [extracellular] => citrulline [extracellular] + Na+ [cytosol] + serine [cytosol]
   Genes: SLC7A6
   Evidence: PMID 14770309, 14770310

851. MAR05975
   citrulline [extracellular] + methionine [cytosol] => citrulline [cytosol] + methionine [extracellular]
   Genes: SLC7A9 and SLC7A6 and SLC3A1
   Evidence: PMID 14770309, 14770310

852. MAR05851
   citrulline [cytosol] + methionine [extracellular] + Na+ [extracellular] => citrulline [extracellular] + methionine [cytosol] + Na+ [cytosol]
   Genes: SLC7A6
   Evidence: PMID 14770309, 14770310

853. MAR05976
   citrulline [extracellular] + tryptophan [cytosol] => citrulline [cytosol] + tryptophan [extracellular]
   Genes: SLC7A9 and SLC7A6 and SLC3A1
   Evidence: PMID 14770309, 14770310

854. MAR05856
   citrulline [cytosol] + Na+ [extracellular] + tryptophan [extracellular] => citrulline [extracellular] + Na+ [cytosol] + tryptophan [cytosol]
   Genes: SLC7A6
   Evidence: PMID 14770309, 14770310

855. MAR05977
   citrulline [extracellular] + phenylalanine [cytosol] => citrulline [cytosol] + phenylalanine [extracellular]
   Genes: SLC7A9 and SLC7A6 and SLC3A1
   Evidence: PMID 14770309, 14770310

856. MAR05861
   citrulline [cytosol] + Na+ [extracellular] + phenylalanine [extracellular] => citrulline [extracellular] + Na+ [cytosol] + phenylalanine [cytosol]
   Genes: SLC7A6
   Evidence: PMID 14770309, 14770310

857. MAR05978
   citrulline [extracellular] + tyrosine [cytosol] => citrulline [cytosol] + tyrosine [extracellular]
   Genes: SLC7A9 and SLC7A6 and SLC3A1
   Evidence: PMID 14770309, 14770310

858. MAR05866
   citrulline [cytosol] + Na+ [extracellular] + tyrosine [extracellular] => citrulline [extracellular] + Na+ [cytosol] + tyrosine [cytosol]
   Genes: SLC7A6
   Evidence: PMID 14770309, 14770310

859. MAR05979
   citrulline [extracellular] + cysteine [cytosol] => citrulline [cytosol] + cysteine [extracellular]
   Genes: SLC7A9 and SLC7A6 and SLC3A1
   Evidence: PMID 14770309, 14770310

860. MAR05871
   citrulline [cytosol] + cysteine [extracellular] + Na+ [extracellular] => citrulline [extracellular] + cysteine [cytosol] + Na+ [cytosol]
   Genes: SLC7A6
   Evidence: PMID 14770309, 14770310

861. MAR05980
   citrulline [extracellular] + leucine [cytosol] => citrulline [cytosol] + leucine [extracellular]
   Genes: SLC7A9 and SLC7A6 and SLC3A1
   Evidence: PMID 14770309, 14770310

862. MAR05876
   citrulline [cytosol] + leucine [extracellular] + Na+ [extracellular] => citrulline [extracellular] + leucine [cytosol] + Na+ [cytosol]
   Genes: SLC7A6
   Evidence: PMID 14770309, 14770310

863. MAR05981
   citrulline [extracellular] + proline [cytosol] => citrulline [cytosol] + proline [extracellular]
   Genes: SLC7A9 and SLC7A6 and SLC3A1
   Evidence: PMID 14770309, 14770310

864. MAR05881
   citrulline [cytosol] + Na+ [extracellular] + proline [extracellular] => citrulline [extracellular] + Na+ [cytosol] + proline [cytosol]
   Genes: SLC7A6
   Evidence: PMID 14770309, 14770310

865. MAR05983
   citrulline [extracellular] + valine [cytosol] => citrulline [cytosol] + valine [extracellular]
   Genes: SLC7A9 and SLC7A6 and SLC3A1
   Evidence: PMID 14770309, 14770310

866. MAR05891
   citrulline [cytosol] + Na+ [extracellular] + valine [extracellular] => citrulline [extracellular] + Na+ [cytosol] + valine [cytosol]
   Genes: SLC7A6
   Evidence: PMID 14770309, 14770310

867. MAR05984
   citrulline [extracellular] + threonine [cytosol] => citrulline [cytosol] + threonine [extracellular]
   Genes: SLC7A9 and SLC7A6 and SLC3A1
   Evidence: PMID 14770309, 14770310

868. MAR05896
   citrulline [cytosol] + Na+ [extracellular] + threonine [extracellular] => citrulline [extracellular] + Na+ [cytosol] + threonine [cytosol]
   Genes: SLC7A6
   Evidence: PMID 14770309, 14770310

869. MAR05985
   citrulline [extracellular] + homoserine [cytosol] => citrulline [cytosol] + homoserine [extracellular]
   Genes: SLC7A9 and SLC7A6 and SLC3A1
   Evidence: PMID 14770309, 14770310

870. MAR05901
   citrulline [cytosol] + homoserine [extracellular] + Na+ [extracellular] => citrulline [extracellular] + homoserine [cytosol] + Na+ [cytosol]
   Genes: SLC7A6
   Evidence: PMID 14770309, 14770310

871. MAR05986
   citrulline [extracellular] + isoleucine [cytosol] => citrulline [cytosol] + isoleucine [extracellular]
   Genes: SLC7A9 and SLC7A6 and SLC3A1
   Evidence: PMID 14770309, 14770310

872. MAR05906
   citrulline [cytosol] + isoleucine [extracellular] + Na+ [extracellular] => citrulline [extracellular] + isoleucine [cytosol] + Na+ [cytosol]
   Genes: SLC7A6
   Evidence: PMID 14770309, 14770310

873. MAR05092
   isoleucine [cytosol] => isoleucine [extracellular]
   Genes: (SLC7A8 and SLC3A2) or SLC7A2 or SLC7A5 or SLC36A1 or SLC7A1 or SLC43A1 or SLC7A7 or SLC7A3 or SLC43A2
   Evidence: PMID 12930836, 16288981, 911815, 10049700, 10574970, 11389679, 11557028, 11564694, 12824232, 14574404 Closed in the default model.

874. MAR05316
   isoleucine [extracellular] + Na+ [extracellular] => isoleucine [cytosol] + Na+ [cytosol]
   Genes: SLC6A15 or SLC6A19 or SLC6A14
   Evidence: PMID 12930836, 17322374 Closed in the default model.

875. MAR05472
   glycine [cytosol] + isoleucine [extracellular] <=> glycine [extracellular] + isoleucine [cytosol]
   Genes: SLC7A5
   Evidence: PMID 14770309, 14770310

876. MAR05320
   glycine [extracellular] + Na+ [extracellular] => glycine [cytosol] + Na+ [cytosol]
   Genes: SLC38A1 or SLC38A2 or SLC38A4 or SLC6A19 or SLC6A14
   Evidence: PMID 12845534, 10823827, 11452978, 15632147 Closed in the default model.

877. MAR05460
   glycine [cytosol] + serine [extracellular] <=> glycine [extracellular] + serine [cytosol]
   Genes: SLC7A5 or SLC7A10 or SLC3A2
   Evidence: PMID 14770309, 14770310

878. MAR05462
   glycine [cytosol] + tryptophan [extracellular] <=> glycine [extracellular] + tryptophan [cytosol]
   Genes: SLC7A5
   Evidence: PMID 14770309, 14770310

879. MAR05463
   glycine [cytosol] + phenylalanine [extracellular] <=> glycine [extracellular] + phenylalanine [cytosol]
   Genes: SLC7A5
   Evidence: PMID 14770309, 14770310

880. MAR05464
   glycine [cytosol] + tyrosine [extracellular] <=> glycine [extracellular] + tyrosine [cytosol]
   Genes: SLC7A5
   Evidence: PMID 14770309, 14770310

881. MAR05466
   glycine [cytosol] + leucine [extracellular] <=> glycine [extracellular] + leucine [cytosol]
   Genes: SLC7A5
   Evidence: PMID 14770309, 14770310

882. MAR05467
   glycine [cytosol] + proline [extracellular] <=> glycine [extracellular] + proline [cytosol]
   Genes: SLC7A5
   Evidence: PMID 14770309, 14770310

883. MAR05469
   glycine [cytosol] + valine [extracellular] <=> glycine [extracellular] + valine [cytosol]
   Genes: SLC7A5
   Evidence: PMID 14770309, 14770310

884. MAR05470
   glycine [cytosol] + threonine [extracellular] <=> glycine [extracellular] + threonine [cytosol]
   Genes: SLC7A5 or SLC7A10 or SLC3A2
   Evidence: PMID 14770309, 14770310

885. MAR05471
   glycine [cytosol] + homoserine [extracellular] <=> glycine [extracellular] + homoserine [cytosol]
   Genes: SLC7A5
   Evidence: PMID 14770309, 14770310

886. MAR05588
   glutamine [cytosol] + glycine [extracellular] + Na+ [extracellular] => glutamine [extracellular] + glycine [cytosol] + Na+ [cytosol]
   Genes: SLC7A6 or SLC7A5
   Evidence: PMID 14770309, 14770310

887. MAR05493
   glutamine [cytosol] + leucine [extracellular] <=> glutamine [extracellular] + leucine [cytosol]
   Genes: SLC7A5
   Evidence: PMID 14770309, 14770310

888. MAR05494
   glutamine [cytosol] + proline [extracellular] <=> glutamine [extracellular] + proline [cytosol]
   Genes: SLC7A5
   Evidence: PMID 14770309, 14770310

889. MAR05496
   glutamine [cytosol] + valine [extracellular] <=> glutamine [extracellular] + valine [cytosol]
   Genes: SLC7A5
   Evidence: PMID 14770309, 14770310

890. MAR05497
   glutamine [cytosol] + threonine [extracellular] <=> glutamine [extracellular] + threonine [cytosol]
   Genes: SLC7A5 or SLC7A10 or SLC3A2
   Evidence: PMID 14770309, 14770310

891. MAR05498
   glutamine [cytosol] + homoserine [extracellular] <=> glutamine [extracellular] + homoserine [cytosol]
   Genes: SLC7A5
   Evidence: PMID 14770309, 14770310

892. MAR05499
   glutamine [cytosol] + isoleucine [extracellular] <=> glutamine [extracellular] + isoleucine [cytosol]
   Genes: SLC7A5
   Evidence: PMID 14770309, 14770310

893. MAR05617
   glutamine [extracellular] + glycine [cytosol] + Na+ [extracellular] => glutamine [cytosol] + glycine [extracellular] + Na+ [cytosol]
   Genes: SLC7A6 or SLC7A5
   Evidence: PMID 14770309, 14770310

894. MAR05634
   glutamine [cytosol] + Na+ [extracellular] + serine [extracellular] => glutamine [extracellular] + Na+ [cytosol] + serine [cytosol]
   Genes: SLC7A6 or SLC1A5
   Evidence: PMID 14770309, 14770310

895. MAR05619
   glutamine [extracellular] + Na+ [extracellular] + serine [cytosol] => glutamine [cytosol] + Na+ [cytosol] + serine [extracellular]
   Genes: SLC7A6 or SLC1A5
   Evidence: PMID 14770309, 14770310

896. MAR05649
   glutamine [cytosol] + methionine [extracellular] + Na+ [extracellular] => glutamine [extracellular] + methionine [cytosol] + Na+ [cytosol]
   Genes: SLC7A6 or SLC7A5
   Evidence: PMID 14770309, 14770310

897. MAR05620
   glutamine [extracellular] + methionine [cytosol] + Na+ [extracellular] => glutamine [cytosol] + methionine [extracellular] + Na+ [cytosol]
   Genes: SLC7A6 or SLC7A5
   Evidence: PMID 14770309, 14770310

898. MAR05664
   glutamine [cytosol] + Na+ [extracellular] + tryptophan [extracellular] => glutamine [extracellular] + Na+ [cytosol] + tryptophan [cytosol]
   Genes: SLC7A6 or SLC7A5
   Evidence: PMID 14770309, 14770310

899. MAR05621
   glutamine [extracellular] + Na+ [extracellular] + tryptophan [cytosol] => glutamine [cytosol] + Na+ [cytosol] + tryptophan [extracellular]
   Genes: SLC7A6 or SLC7A5
   Evidence: PMID 14770309, 14770310

900. MAR05679
   glutamine [cytosol] + Na+ [extracellular] + phenylalanine [extracellular] => glutamine [extracellular] + Na+ [cytosol] + phenylalanine [cytosol]
   Genes: SLC7A6
   Evidence: PMID 14770309, 14770310

901. MAR05622
   glutamine [extracellular] + Na+ [extracellular] + phenylalanine [cytosol] => glutamine [cytosol] + Na+ [cytosol] + phenylalanine [extracellular]
   Genes: SLC7A6 or SLC7A5
   Evidence: PMID 14770309, 14770310

902. MAR05694
   glutamine [cytosol] + Na+ [extracellular] + tyrosine [extracellular] => glutamine [extracellular] + Na+ [cytosol] + tyrosine [cytosol]
   Genes: SLC7A6
   Evidence: PMID 14770309, 14770310

903. MAR05623
   glutamine [extracellular] + Na+ [extracellular] + tyrosine [cytosol] => glutamine [cytosol] + Na+ [cytosol] + tyrosine [extracellular]
   Genes: SLC7A6 or SLC7A5
   Evidence: PMID 14770309, 14770310

904. MAR05709
   cysteine [extracellular] + glutamine [cytosol] + Na+ [extracellular] => cysteine [cytosol] + glutamine [extracellular] + Na+ [cytosol]
   Genes: SLC7A6 or SLC1A5 or SLC1A4
   Evidence: PMID 14770309, 14770310

905. MAR05553
   cysteine [cytosol] + valine [extracellular] <=> cysteine [extracellular] + valine [cytosol]
   Genes: SLC7A5
   Evidence: PMID 14770309, 14770310

906. MAR05554
   cysteine [cytosol] + threonine [extracellular] <=> cysteine [extracellular] + threonine [cytosol]
   Genes: SLC7A5
   Evidence: PMID 14770309, 14770310

907. MAR05555
   cysteine [cytosol] + homoserine [extracellular] <=> cysteine [extracellular] + homoserine [cytosol]
   Genes: SLC7A5
   Evidence: PMID 14770309, 14770310

908. MAR05556
   cysteine [cytosol] + isoleucine [extracellular] <=> cysteine [extracellular] + isoleucine [cytosol]
   Genes: SLC7A5
   Evidence: PMID 14770309, 14770310

909. MAR05707
   cysteine [extracellular] + glycine [cytosol] + Na+ [extracellular] => cysteine [cytosol] + glycine [extracellular] + Na+ [cytosol]
   Genes: SLC7A6
   Evidence: PMID 14770309, 14770310

910. MAR05594
   cysteine [cytosol] + glycine [extracellular] + Na+ [extracellular] => cysteine [extracellular] + glycine [cytosol] + Na+ [cytosol]
   Genes: SLC7A6 or SLC7A5
   Evidence: PMID 14770309, 14770310

911. MAR05710
   cysteine [extracellular] + Na+ [extracellular] + serine [cytosol] => cysteine [cytosol] + Na+ [cytosol] + serine [extracellular]
   Genes: SLC7A6 or SLC1A5 or SLC1A4
   Evidence: PMID 14770309, 14770310

912. MAR05624
   cysteine [cytosol] + glutamine [extracellular] + Na+ [extracellular] => cysteine [extracellular] + glutamine [cytosol] + Na+ [cytosol]
   Genes: SLC7A6 or SLC1A5
   Evidence: PMID 14770309, 14770310

913. MAR05711
   cysteine [extracellular] + methionine [cytosol] + Na+ [extracellular] => cysteine [cytosol] + methionine [extracellular] + Na+ [cytosol]
   Genes: SLC7A6
   Evidence: PMID 14770309, 14770310

914. MAR05639
   cysteine [cytosol] + Na+ [extracellular] + serine [extracellular] => cysteine [extracellular] + Na+ [cytosol] + serine [cytosol]
   Genes: SLC7A6 or SLC1A5 or SLC1A4
   Evidence: PMID 14770309, 14770310

915. MAR05712
   cysteine [extracellular] + Na+ [extracellular] + tryptophan [cytosol] => cysteine [cytosol] + Na+ [cytosol] + tryptophan [extracellular]
   Genes: SLC7A6
   Evidence: PMID 14770309, 14770310

916. MAR05654
   cysteine [cytosol] + methionine [extracellular] + Na+ [extracellular] => cysteine [extracellular] + methionine [cytosol] + Na+ [cytosol]
   Genes: SLC7A6 or SLC7A5
   Evidence: PMID 14770309, 14770310

917. MAR05713
   cysteine [extracellular] + Na+ [extracellular] + phenylalanine [cytosol] => cysteine [cytosol] + Na+ [cytosol] + phenylalanine [extracellular]
   Genes: SLC7A6
   Evidence: PMID 14770309, 14770310

918. MAR05669
   cysteine [cytosol] + Na+ [extracellular] + tryptophan [extracellular] => cysteine [extracellular] + Na+ [cytosol] + tryptophan [cytosol]
   Genes: SLC7A6 or SLC7A5
   Evidence: PMID 14770309, 14770310

919. MAR05714
   cysteine [extracellular] + Na+ [extracellular] + tyrosine [cytosol] => cysteine [cytosol] + Na+ [cytosol] + tyrosine [extracellular]
   Genes: SLC7A6
   Evidence: PMID 14770309, 14770310

920. MAR05684
   cysteine [cytosol] + Na+ [extracellular] + phenylalanine [extracellular] => cysteine [extracellular] + Na+ [cytosol] + phenylalanine [cytosol]
   Genes: SLC7A6
   Evidence: PMID 14770309, 14770310

921. MAR05715
   cysteine [extracellular] + leucine [cytosol] + Na+ [extracellular] => cysteine [cytosol] + leucine [extracellular] + Na+ [cytosol]
   Genes: SLC7A6
   Evidence: PMID 14770309, 14770310

922. MAR05699
   cysteine [cytosol] + Na+ [extracellular] + tyrosine [extracellular] => cysteine [extracellular] + Na+ [cytosol] + tyrosine [cytosol]
   Genes: SLC7A6
   Evidence: PMID 14770309, 14770310

923. MAR05716
   cysteine [extracellular] + Na+ [extracellular] + proline [cytosol] => cysteine [cytosol] + Na+ [cytosol] + proline [extracellular]
   Genes: SLC7A6
   Evidence: PMID 14770309, 14770310

924. MAR05730
   cysteine [cytosol] + leucine [extracellular] + Na+ [extracellular] => cysteine [extracellular] + leucine [cytosol] + Na+ [cytosol]
   Genes: SLC7A6
   Evidence: PMID 14770309, 14770310

925. MAR05718
   cysteine [extracellular] + Na+ [extracellular] + valine [cytosol] => cysteine [cytosol] + Na+ [cytosol] + valine [extracellular]
   Genes: SLC7A6
   Evidence: PMID 14770309, 14770310

926. MAR05745
   cysteine [cytosol] + Na+ [extracellular] + proline [extracellular] => cysteine [extracellular] + Na+ [cytosol] + proline [cytosol]
   Genes: SLC7A6
   Evidence: PMID 14770309, 14770310

927. MAR05719
   cysteine [extracellular] + Na+ [extracellular] + threonine [cytosol] => cysteine [cytosol] + Na+ [cytosol] + threonine [extracellular]
   Genes: SLC7A6 or SLC1A5 or SLC1A4 or SLC7A11
   Evidence: PMID 14770309, 14770310

928. MAR05775
   cysteine [cytosol] + Na+ [extracellular] + valine [extracellular] => cysteine [extracellular] + Na+ [cytosol] + valine [cytosol]
   Genes: SLC7A6
   Evidence: PMID 14770309, 14770310

929. MAR05720
   cysteine [extracellular] + homoserine [cytosol] + Na+ [extracellular] => cysteine [cytosol] + homoserine [extracellular] + Na+ [cytosol]
   Genes: SLC7A6
   Evidence: PMID 14770309, 14770310

930. MAR05790
   cysteine [cytosol] + Na+ [extracellular] + threonine [extracellular] => cysteine [extracellular] + Na+ [cytosol] + threonine [cytosol]
   Genes: SLC7A6 or SLC1A5 or SLC1A4
   Evidence: PMID 14770309, 14770310

931. MAR05721
   cysteine [extracellular] + isoleucine [cytosol] + Na+ [extracellular] => cysteine [cytosol] + isoleucine [extracellular] + Na+ [cytosol]
   Genes: SLC7A6
   Evidence: PMID 14770309, 14770310

932. MAR05805
   cysteine [cytosol] + homoserine [extracellular] + Na+ [extracellular] => cysteine [extracellular] + homoserine [cytosol] + Na+ [cytosol]
   Genes: SLC7A6
   Evidence: PMID 14770309, 14770310

933. MAR05867
   cysteine [extracellular] + lysine [cytosol] + Na+ [extracellular] => cysteine [cytosol] + lysine [extracellular] + Na+ [cytosol]
   Genes: SLC7A6
   Evidence: PMID 14770309, 14770310

934. MAR05820
   cysteine [cytosol] + isoleucine [extracellular] + Na+ [extracellular] => cysteine [extracellular] + isoleucine [cytosol] + Na+ [cytosol]
   Genes: SLC7A6
   Evidence: PMID 14770309, 14770310

935. MAR05869
   cysteine [extracellular] + Na+ [extracellular] + ornithine [cytosol] => cysteine [cytosol] + Na+ [cytosol] + ornithine [extracellular]
   Genes: SLC7A6
   Evidence: PMID 14770309, 14770310

936. MAR05915
   cysteine [cytosol] + lysine [extracellular] => cysteine [extracellular] + lysine [cytosol]
   Genes: SLC7A9 and SLC7A6 and SLC3A1
   Evidence: PMID 14770309, 14770310

937. MAR05870
   cysteine [extracellular] + histidine [cytosol] + Na+ [extracellular] => cysteine [cytosol] + histidine [extracellular] + Na+ [cytosol]
   Genes: SLC7A6
   Evidence: PMID 14770309, 14770310

938. MAR05947
   cysteine [cytosol] + ornithine [extracellular] => cysteine [extracellular] + ornithine [cytosol]
   Genes: SLC7A9 and SLC7A6 and SLC3A1
   Evidence: PMID 14770309, 14770310

939. MAR06377
   cysteine [extracellular] + Na+ [extracellular] => cysteine [cytosol] + Na+ [cytosol]
   Genes: SLC6A15 or SLC1A5 or SLC1A4 or SLC38A4 or SLC6A19 or SLC6A14
   Evidence: PMID 12845534, 10823827, 11452978, 15632147 Closed in the default model.

940. MAR05963
   cysteine [cytosol] + histidine [extracellular] => cysteine [extracellular] + histidine [cytosol]
   Genes: SLC7A9 and SLC7A6 and SLC3A1
   Evidence: PMID 14770309, 14770310

941. MAR09599
   chloride [extracellular] + cysteine [extracellular] + 2 Na+ [extracellular] => chloride [cytosol] + cysteine [cytosol] + 2 Na+ [cytosol]
   Genes: SLC6A9 or SLC6A14 Closed in the default model.

942. MAR05121
   cysteine [cytosol] => cysteine [mitochondria]
   Evidence: PMID 911815, 12930836, 16288981

943. Transport of L-Cysteine with Symport of Sodium And Antiport of Proton by Snat5 Transporter (MAR06887)
   cysteine [extracellular] + H+ [cytosol] + Na+ [extracellular] <=> cysteine [cytosol] + H+ [extracellular] + Na+ [cytosol]
   Genes: SLC38A5
   Evidence: PMID 12845534, 4652039, 18195088

944. Cysteine Transport by B0At3 (MAR09876)
   chloride [extracellular] + cysteine [extracellular] + Na+ [extracellular] => chloride [cytosol] + cysteine [cytosol] + Na+ [cytosol]
   Genes: CLTRN and SLC6A18 Closed in the default model.

945. MAR05070
   histidine [cytosol] => histidine [extracellular]
   Genes: (SLC7A8 and SLC3A2) or SLC7A2 or SLC7A5 or SLC36A1 or SLC7A1 or SLC43A1 or SLC7A7 or SLC7A3 or SLC43A2
   Evidence: PMID 14770310, 11004451, 15465786, 16082501, 17466261, 7718542, 10049700, 10072483, 10391915, 10574970, 11311135, 11389679, 11557028, 11564694, 11742812, 11827462, 12117417, 12824232, 14574404, 7690540, 9751058, 9759917, 12883891, 16288981, 1904693, 4424190, 6432599, 9868191 Closed in the default model.

946. MAR05333
   histidine [extracellular] + Na+ [extracellular] => histidine [cytosol] + Na+ [cytosol]
   Genes: SLC38A2 or SLC38A4 or SLC6A14
   Evidence: PMID 10823827, 12845534 Closed in the default model.

947. MAR05580
   histidine [cytosol] + lysine [extracellular] <=> histidine [extracellular] + lysine [cytosol]
   Genes: SLC7A6 or SLC7A5
   Evidence: PMID 14770309, 14770310

948. MAR05335
   H+ [cytosol] + histidine [extracellular] + 2 Na+ [extracellular] => H+ [extracellular] + histidine [cytosol] + 2 Na+ [cytosol]
   Genes: SLC38A3 Closed in the default model.

949. MAR05585
   histidine [cytosol] + ornithine [extracellular] <=> histidine [extracellular] + ornithine [cytosol]
   Genes: SLC7A6 or SLC7A5
   Evidence: PMID 14770309, 14770310

950. MAR05955
   glycine [cytosol] + histidine [extracellular] => glycine [extracellular] + histidine [cytosol]
   Genes: SLC7A9 and SLC7A6 and SLC3A1
   Evidence: PMID 14770309, 14770310

951. MAR05589
   glycine [extracellular] + Na+ [extracellular] + serine [cytosol] => glycine [cytosol] + Na+ [cytosol] + serine [extracellular]
   Genes: SLC7A6 or SLC7A5
   Evidence: PMID 14770309, 14770310

952. MAR05632
   glycine [cytosol] + Na+ [extracellular] + serine [extracellular] => glycine [extracellular] + Na+ [cytosol] + serine [cytosol]
   Genes: SLC7A6 or SLC7A5
   Evidence: PMID 14770309, 14770310

953. MAR05590
   glycine [extracellular] + methionine [cytosol] + Na+ [extracellular] => glycine [cytosol] + methionine [extracellular] + Na+ [cytosol]
   Genes: SLC7A6 or SLC7A5
   Evidence: PMID 14770309, 14770310

954. MAR05647
   glycine [cytosol] + methionine [extracellular] + Na+ [extracellular] => glycine [extracellular] + methionine [cytosol] + Na+ [cytosol]
   Genes: SLC7A6 or SLC7A5
   Evidence: PMID 14770309, 14770310

955. MAR05591
   glycine [extracellular] + Na+ [extracellular] + tryptophan [cytosol] => glycine [cytosol] + Na+ [cytosol] + tryptophan [extracellular]
   Genes: SLC7A6 or SLC7A5
   Evidence: PMID 14770309, 14770310

956. MAR05662
   glycine [cytosol] + Na+ [extracellular] + tryptophan [extracellular] => glycine [extracellular] + Na+ [cytosol] + tryptophan [cytosol]
   Genes: SLC7A6 or SLC7A5
   Evidence: PMID 14770309, 14770310

957. MAR05592
   glycine [extracellular] + Na+ [extracellular] + phenylalanine [cytosol] => glycine [cytosol] + Na+ [cytosol] + phenylalanine [extracellular]
   Genes: SLC7A6 or SLC7A5
   Evidence: PMID 14770309, 14770310

958. MAR05677
   glycine [cytosol] + Na+ [extracellular] + phenylalanine [extracellular] => glycine [extracellular] + Na+ [cytosol] + phenylalanine [cytosol]
   Genes: SLC7A6
   Evidence: PMID 14770309, 14770310

959. MAR05593
   glycine [extracellular] + Na+ [extracellular] + tyrosine [cytosol] => glycine [cytosol] + Na+ [cytosol] + tyrosine [extracellular]
   Genes: SLC7A6 or SLC7A5
   Evidence: PMID 14770309, 14770310

960. MAR05692
   glycine [cytosol] + Na+ [extracellular] + tyrosine [extracellular] => glycine [extracellular] + Na+ [cytosol] + tyrosine [cytosol]
   Genes: SLC7A6
   Evidence: PMID 14770309, 14770310

961. MAR05595
   glycine [extracellular] + leucine [cytosol] + Na+ [extracellular] => glycine [cytosol] + leucine [extracellular] + Na+ [cytosol]
   Genes: SLC7A6 or SLC7A5
   Evidence: PMID 14770309, 14770310

962. MAR05722
   glycine [cytosol] + leucine [extracellular] + Na+ [extracellular] => glycine [extracellular] + leucine [cytosol] + Na+ [cytosol]
   Genes: SLC7A6
   Evidence: PMID 14770309, 14770310

963. MAR05596
   glycine [extracellular] + Na+ [extracellular] + proline [cytosol] => glycine [cytosol] + Na+ [cytosol] + proline [extracellular]
   Genes: SLC7A6 or SLC7A5
   Evidence: PMID 14770309, 14770310

964. MAR05737
   glycine [cytosol] + Na+ [extracellular] + proline [extracellular] => glycine [extracellular] + Na+ [cytosol] + proline [cytosol]
   Genes: SLC7A6
   Evidence: PMID 14770309, 14770310

965. MAR05598
   glycine [extracellular] + Na+ [extracellular] + valine [cytosol] => glycine [cytosol] + Na+ [cytosol] + valine [extracellular]
   Genes: SLC7A6 or SLC7A5
   Evidence: PMID 14770309, 14770310

966. MAR05767
   glycine [cytosol] + Na+ [extracellular] + valine [extracellular] => glycine [extracellular] + Na+ [cytosol] + valine [cytosol]
   Genes: SLC7A6
   Evidence: PMID 14770309, 14770310

967. MAR05599
   glycine [extracellular] + Na+ [extracellular] + threonine [cytosol] => glycine [cytosol] + Na+ [cytosol] + threonine [extracellular]
   Genes: SLC7A6 or SLC7A5
   Evidence: PMID 14770309, 14770310

968. MAR05782
   glycine [cytosol] + Na+ [extracellular] + threonine [extracellular] => glycine [extracellular] + Na+ [cytosol] + threonine [cytosol]
   Genes: SLC7A6
   Evidence: PMID 14770309, 14770310

969. MAR05600
   glycine [extracellular] + homoserine [cytosol] + Na+ [extracellular] => glycine [cytosol] + homoserine [extracellular] + Na+ [cytosol]
   Genes: SLC7A6 or SLC7A5
   Evidence: PMID 14770309, 14770310

970. MAR05797
   glycine [cytosol] + homoserine [extracellular] + Na+ [extracellular] => glycine [extracellular] + homoserine [cytosol] + Na+ [cytosol]
   Genes: SLC7A6
   Evidence: PMID 14770309, 14770310

971. MAR05601
   glycine [extracellular] + isoleucine [cytosol] + Na+ [extracellular] => glycine [cytosol] + isoleucine [extracellular] + Na+ [cytosol]
   Genes: SLC7A6 or SLC7A5
   Evidence: PMID 14770309, 14770310

972. MAR05812
   glycine [cytosol] + isoleucine [extracellular] + Na+ [extracellular] => glycine [extracellular] + isoleucine [cytosol] + Na+ [cytosol]
   Genes: SLC7A6
   Evidence: PMID 14770309, 14770310

973. MAR05827
   glycine [extracellular] + lysine [cytosol] + Na+ [extracellular] => glycine [cytosol] + lysine [extracellular] + Na+ [cytosol]
   Genes: SLC7A6
   Evidence: PMID 14770309, 14770310

974. MAR05907
   glycine [cytosol] + lysine [extracellular] => glycine [extracellular] + lysine [cytosol]
   Genes: SLC7A9 and SLC7A6 and SLC3A1
   Evidence: PMID 14770309, 14770310

975. MAR05829
   glycine [extracellular] + Na+ [extracellular] + ornithine [cytosol] => glycine [cytosol] + Na+ [cytosol] + ornithine [extracellular]
   Genes: SLC7A6
   Evidence: PMID 14770309, 14770310

976. MAR05939
   glycine [cytosol] + ornithine [extracellular] => glycine [extracellular] + ornithine [cytosol]
   Genes: SLC7A9 and SLC7A6 and SLC3A1
   Evidence: PMID 14770309, 14770310

977. MAR05830
   glycine [extracellular] + histidine [cytosol] + Na+ [extracellular] => glycine [cytosol] + histidine [extracellular] + Na+ [cytosol]
   Genes: SLC7A6
   Evidence: PMID 14770309, 14770310

978. MAR07737
   ATP [cytosol] + 3 glycine [cytosol] + H2O [cytosol] => ADP [cytosol] + 3 glycine [extracellular] + H+ [cytosol] + Pi [cytosol]
   Genes: SLC32A1 Closed in the default model.

979. MAR06371
   glycine [extracellular] + H+ [extracellular] => glycine [cytosol] + H+ [cytosol]
   Genes: SLC36A1 or SLC36A4 or SLC36A3 or SLC36A2
   Evidence: PMID 12748860

980. MAR05124
   glycine [cytosol] => glycine [mitochondria]
   Genes: SLC25A38
   Evidence: PMID 27476175 Closed in the default model.